glycogen biosynthesis I (from ADP-D-Glucose) in an organism or community that the file does not name
Subsystem of YL27 (AGStecher/OMM12-Resource), a genome-scale metabolic model of an organism or community that the file does not name. It holds 7 reactions and 2 genes.

- Glucose-1-phosphate <-> D-glucose-6-phosphate in the cytosol. alpha-D-Glucose 1-phosphate 1,6-phosphomutase (EC 5.4.2.2, 2.7.5.1), encoded by QQR08976_1. KEGG R08639; MetaNetX MNXR102548.
- Ribose 1-phosphate <-> ribose-5-phosphate in the cytosol. D-Ribose 1,5-phosphomutase (EC 5.4.2.2, 2.7.5.1), encoded by QQR08976_1. MetaNetX MNXR106810.
- alpha-D-Hexose 1-phosphate <-> alpha-D-Hexose 6-phosphate in the cytosol. alpha-D-Hexose 1-phosphate 1,6-phosphomutase (EC 5.4.2.2, 2.7.5.1), encoded by QQR08976_1. KEGG R03319; MetaNetX MNXR108091.
- branching glycogen -> Glycogen in the cytosol. 1,4-alpha-glucan branching enzyme (glycogen -> bglycogen) (EC 2.4.1.18), encoded by QQR08704_1.
- Amylose <-> Glycogen in the cytosol. 1,4-alpha-glucan branching enzyme (EC 2.4.1.18), encoded by QQR08704_1.
- Glucose-1-phosphate <-> beta-D-Glucose 6-phosphate in the cytosol. alpha-D-glucose 1,6-phosphomutase (EC 5.4.2.2, 2.7.5.1), encoded by QQR08976_1.
- Ribose 1-phosphate <-> alpha-D-Ribose 5-phosphate in the cytosol. D-Ribose 1,5-phosphomutase (EC 5.4.2.2, 2.7.5.1), encoded by QQR08976_1.